One subsystem of Path2Models BMID000000141308, a genome-scale metabolic model of Klebsiella pneumoniae (strain 342): 19 reactions and 22 genes.
The model assigns no subsystems; reactions are grouped by the KEGG pathway of their KEGG reaction, so a group may be only a fragment of its pathway. Arrows are two-way because the pipeline did not curate directions.

- H(+) + AMP + Holo-[carboxylase] <=> biotinyl-5'-AMP + Apo-[carboxylase] in the intracellular. Biotinyl-5'-AMP:apo-[carboxylase] ligase (AMP-forming) (EC 6.3.4.10, 6.3.4.11, 6.3.4.15, 6.3.4.9), encoded by KPK_5322. KEGG R05145.
- H(+) + ATP + biotin <=> diphosphate(3-) + biotinyl-5'-AMP in the intracellular. biotin:CoA ligase (AMP-forming) (EC 6.2.1.11, 6.3.4.10, 6.3.4.11, 6.3.4.15, 6.3.4.9), encoded by KPK_5322. KEGG R01074.
- diphosphate(3-) + AMP + pimeloyl-CoA(5-) <=> CoA + pimelate(2-) + ATP in the intracellular. 6-Carboxyhyxanoate:CoA ligase (AMP-forming) (EC 6.2.1.14), encoded by MetaCyc_GI0B_3773_MONOMER. KEGG R03209.
- 3 H(+) + dethiobiotin(1-) + ADP + phosphate <=> 7,8-diaminononanoate cation + CO(2) + ATP in the intracellular. 7,8-Diaminononanoate:carbon-dioxide cyclo-ligase (EC 6.3.3.3), encoded by KPK_2879 or KPK_3770 or MetaCyc_GI0B_2881_MONOMER or MetaCyc_GI0B_3771_MONOMER. KEGG R03182.
- H(+) + L-alanine zwitterion + pimeloyl-CoA(5-) <=> 8-amino-7-oxononanoic acid zwitterion + CoA + CO(2) in the intracellular. 6-Carboxyhexanoyl-CoA:L-alanine C-carboxyhexanoyltransferase (decarboxylating) (EC 2.3.1.47), encoded by KPK_3772 or MetaCyc_GI0B_3773_MONOMER. KEGG R03210.
- 8-amino-7-oxononanoic acid zwitterion + S-adenosyl-L-methionine <=> 7,8-diaminononanoate cation + S-adenosyl-4-methylthio-2-oxobutanoate in the intracellular. S-Adenosyl-L-methionine:8-amino-7-oxononanoate aminotransferase (EC 2.6.1.62), encoded by KPK_3774 or MetaCyc_GI0B_3775_MONOMER. KEGG R03231.
- 8-amino-7-oxononanoic acid zwitterion + CO(2) + holo-[acyl-carrier protein] <=> Pimelyl-[acyl-carrier protein] + L-alanine zwitterion in the intracellular. RXN-11484.c (EC 2.3.1.47), encoded by KPK_3772. KEGG R10124.
- Pimelyl-[acyl-carrier protein] + methanol <=> Pimelyl-[acyl-carrier protein] methyl ester + H2O in the intracellular. pimelyl-[acyl-carrier protein] methyl ester hydrolase (EC 3.1.1.85), encoded by KPK_0333. KEGG R09725.
- H(+) + NADPH + Enoylpimeloyl-[acp] methyl ester <=> Pimelyl-[acyl-carrier protein] methyl ester + NADP(+) in the intracellular. pimelyl-[acyl-carrier protein]-methyl-ester:NADP+ oxidoreductase (EC 1.3.1.10), encoded by KPK_3148. KEGG R10122.
- H(+) + NADPH + 3-Ketoglutaryl-[acp] methyl ester <=> NADP(+) + 3-Hydroxyglutaryl-[acp] methyl ester in the intracellular. 3-hydroxyglutaryl-[acp]-methyl-ester:NADP+ oxidoreductase (EC 1.1.1.100), encoded by KPK_2230 or KPK_2307 or KPK_3284 or KPK_3465. KEGG R10116.
- H2O + Enoylglutaryl-[acp] methyl ester <=> 3-Hydroxyglutaryl-[acp] methyl ester in the intracellular. 3-hydroxyglutaryl-[acp]-methyl-ester hydro-lyase (EC 4.2.1.59), encoded by KPK_4540. KEGG R10117.
- H(+) + NADPH + Enoylglutaryl-[acp] methyl ester <=> NADP(+) + Glutaryl-[acp] methyl ester in the intracellular. glutaryl-[acp]-methyl-ester:NADP+ oxidoreductase (EC 1.3.1.10), encoded by KPK_3148. KEGG R10118.
- CO(2) + holo-[acyl-carrier protein] + 3-Ketopimeloyl-[acp] methyl ester <=> carboxyacetyl-[acyl-carrier protein] + Glutaryl-[acp] methyl ester in the intracellular. glutaryl-[acp]-methyl-ester:malonyl-[acyl-carrier protein] C-acyltransferase (decarboxylating) (EC 2.3.1.179, 2.3.1.41), encoded by KPK_1426 or KPK_2593 or KPK_3463. KEGG R10119.
- H(+) + S-adenosyl-L-homocysteine + Malonyl-[acp] methyl ester <=> S-adenosyl-L-methionine + carboxyacetyl-[acyl-carrier protein] in the intracellular. S-adenosyl-L-methionine:malonyl-CoA O-methyltransferase (EC 2.1.1.197), encoded by KPK_3771. KEGG R09543.
- 2 H(+) + dethiobiotin(1-) + 2 S-adenosyl-L-methionine + 2 e(-) + a sulfur acceptor <=> biotin + 2 5'-deoxyadenosine + 2 L-methionine zwitterion in the intracellular. dethiobiotin:sulfur sulfurtransferase (EC 2.8.1.6), encoded by KPK_3773. KEGG R01078.
- H2O + biotin + NADP(+) <=> H(+) + biotinate sulfoxide + NADPH in the intracellular. Biotin sulfoxide reductase (EC 1.-.-.-), encoded by KPK_0198. KEGG R10127.
- CO(2) + holo-[acyl-carrier protein] + 3-Ketoglutaryl-[acp] methyl ester <=> carboxyacetyl-[acyl-carrier protein] + Malonyl-[acp] methyl ester in the intracellular. malonyl-[acyl-carrier protein]-methyl-ester:malonyl-[acyl-carrier protein] C-acyltransferase (EC 2.3.1.179, 2.3.1.41), encoded by KPK_1426 or KPK_2593 or KPK_3463. KEGG R10115.
- H(+) + NADPH + 3-Ketopimeloyl-[acp] methyl ester <=> NADP(+) + 3-Hydroxypimeloyl-[acp] methyl ester in the intracellular. 3-hydroxypimeloyl-[acp]-methyl-ester:NADP+ oxidoreductase (EC 1.1.1.100), encoded by KPK_2230 or KPK_2307 or KPK_3284 or KPK_3465. KEGG R10120.
- H2O + Enoylpimeloyl-[acp] methyl ester <=> 3-Hydroxypimeloyl-[acp] methyl ester in the intracellular. 3-hydroxypimeloyl-[acp]-methyl-ester hydro-lyase (EC 4.2.1.59), encoded by KPK_4540. KEGG R10121.

Genes: KPK_5322, KPK_3773, KPK_2879, KPK_3770, MetaCyc_GI0B_2881_MONOMER, MetaCyc_GI0B_3771_MONOMER, KPK_3774, MetaCyc_GI0B_3775_MONOMER, KPK_3772, MetaCyc_GI0B_3773_MONOMER, KPK_0333, KPK_3771, KPK_2230, KPK_2307, KPK_3284, KPK_3465, KPK_4540, KPK_3148, KPK_1426, KPK_2593, KPK_3463, KPK_0198

Subsystem: Biotin metabolism